Path2Models BMID000000140475: Caprolactam degradation
Organism: Streptococcus pneumoniae (strain P1031)
1 reaction.
The model assigns no subsystems; reactions are grouped by the KEGG pathway of their KEGG reaction, so a group may be only a fragment of its pathway. Arrows are two-way because the pipeline did not curate directions.

- H(+) + NADH(2-) + 3-oxoadipyl-CoA(5-) ⇌ 3-hydroxyadipyl-CoA + NAD(+) in the intracellular. (S)-3-hydroxyacyl-CoA:NAD+ oxidoreductase (EC 1.1.1.157, 1.1.1.35), no gene assigned. KEGG R06941.